Rectum.out.p_ctg.gfa.seq.fa.len.linear.fa.bin.721 (ParkinsonLab/ChickenGIT_modeling): tRNA charging
Organism: an organism or community that the file does not name
20 reactions and 20 genes.

reaction | equation | compartment | EC | gene rule | PMID
L-Tyrosine:tRNA(Tyr) ligase (AMP-forming) | ATP + L-Tyrosine + tRNA(Tyr) <=> H+ + AMP + PPi + L-Tyrosyl-tRNA(Tyr) | cytosol | 6.1.1.1 | sequence_2_1102894_1104108 | -
L-Alanine:tRNA(Ala) ligase (AMP-forming) | ATP + L-Alanine + tRNA(Ala) <=> H+ + AMP + PPi + L-Alanyl-tRNA | cytosol | 6.1.1.7 | sequence_2_1037052_1039571 | -
L-Arginine:tRNA(Arg) ligase (AMP-forming) | ATP + L-Arginine + tRNA(Arg) <=> H+ + AMP + PPi + L-Arginyl-tRNA | cytosol | 6.1.1.19 | sequence_3_220080_218410 | -
L-Asparagine:tRNA(Asn) ligase (AMP-forming) | ATP + L-Asparagine + tRNA(Asn) <=> H+ + AMP + PPi + Asn-tRNA(Asn) | cytosol | 6.1.1.22 | - | -
L-Cysteine:tRNA(Cys) ligase (AMP-forming) | ATP + L-Cysteine + tRNA(Cys) <=> H+ + AMP + PPi + L-Cysteinyl-tRNA(Cys) | cytosol | 6.1.1.16 | sequence_2_1238002_1236611 | -
L-Glutamine:tRNA(Gln) ligase (AMP-forming) | ATP + L-Glutamine + tRNA(Gln) <=> H+ + AMP + PPi + Gln-tRNA(Gln) | cytosol | 6.1.1.18 | - | -
Glycine:tRNA(Gly) ligase (AMP-forming) | ATP + Glycine + tRNA(Gly) => H+ + AMP + PPi + Glycyl-tRNA(Gly) | cytosol | 6.1.1.14 | sequence_3_158169_159533 | -
L-Histidine:tRNA(His) ligase (AMP-forming) | ATP + L-Histidine + tRNA(His) <=> H+ + AMP + PPi + L-Histidyl-tRNA(His) | cytosol | 6.1.1.21 | sequence_2_267922_269154 | -
L-Isoleucine:tRNA(Ile) ligase (AMP-forming) | ATP + L-Isoleucine + tRNA(Ile) => H+ + AMP + PPi + L-Isoleucyl-tRNA(Ile) | cytosol | 6.1.1.5 | sequence_2_1198156_1195370 or sequence_2_799216_801825 | -
L-Leucine:tRNA(Leu) ligase (AMP-forming) | ATP + L-Leucine + tRNA(Leu) <=> H+ + AMP + PPi + L-Leucyl-tRNA | cytosol | 6.1.1.4 | sequence_2_438000_440408 | -
L-Methionine:tRNAMet ligase (AMP-forming) | ATP + L-Methionine + tRNA(Met) <=> H+ + AMP + PPi + L-Methionyl-tRNA | cytosol | 6.1.1.10 | sequence_1_283455_285431 | -
L-Phenylalanine:tRNA(Ala) ligase (AMP-forming) | ATP + L-Phenylalanine + tRNA(Phe) <=> H+ + AMP + PPi + L-Phenylalanyl-tRNA(Phe) | cytosol | 6.1.1.20 | sequence_2_1072431_1070077 and sequence_2_1073464_1072448 | -
L-Proline:tRNA(Pro) ligase (AMP-forming) | ATP + L-Proline + tRNA(Pro) <=> 2 H+ + AMP + PPi + L-Prolyl-tRNA(Pro) | cytosol | 6.1.1.15 | sequence_2_86602_88023 | -
L-Serine:tRNA(Ser) ligase (AMP-forming) | ATP + L-Serine + tRNA(Ser) <=> 2 H+ + AMP + PPi + L-Seryl-tRNA(Ser) | cytosol | 6.1.1.11 | sequence_2_152500_153756 | -
L-Threonine:tRNA(Thr) ligase (AMP-forming) | ATP + L-Threonine + tRNA(Thr) <=> 2 H+ + AMP + PPi + L-Threonyl-tRNA(Thr) | cytosol | 6.1.1.3 | sequence_2_306805_304907 | -
L-Tryptophan -tRNA(Trp) ligase (AMP-forming) | ATP + L-Tryptophan + tRNA(Trp) => H+ + AMP + PPi + L-Tryptophanyl-tRNA(Trp) | cytosol | 6.1.1.2 | sequence_1_415036_416019 | -
L-Valine:tRNAVal ligase (AMP-forming) | ATP + L-Valine + tRNA(Val) <=> H+ + AMP + PPi + L-Valyl-tRNA(Val) | cytosol | 6.1.1.9 | sequence_2_1198156_1195370 or sequence_2_799216_801825 | -
L-Aspartate:tRNA(Asp) ligase (AMP-forming) | ATP + L-Aspartate + tRNA(Asp) <=> H+ + AMP + PPi + L-Aspartyl-tRNA(Asp) | cytosol | 6.1.1.23 | sequence_1_347226_345685 or sequence_2_269312_271087 | -
L-Glutamate:tRNA(Glu) ligase (AMP-forming) | ATP + L-Glutamate + tRNA-Glu => H+ + AMP + PPi + L-Glutamyl-tRNA-Glu | cytosol | 6.1.1.17 | sequence_1_411582_413021 | -
Lysyl-tRNA synthetase | ATP + L-Lysine + tRNA(Lys) <=> H+ + AMP + PPi + L-Lysine-tRNA (Lys) | cytosol | 6.1.1.6 | sequence_3_399790_401094 | -